Pathway: Nitrogen cycle - Sphingopyxis sp. J-6
KEGG pathway spjj01310
Organism: Sphingopyxis sp. J-6 (Prokaryotes > Bacteria > Alphaproteobacteria > Sphingopyxis)
Projected from a reference pathway through KEGG orthologs, so not all of it need apply to this organism.
Class: Pathway map

## Assimilatory nitrate reduction, nitrate => ammonia (module M00531, complete in this genome)
Step 1: Nitrate => Nitrite. Nitrite + Acceptor + H2O <=> Nitrate + Reduced acceptor (R00798, EC 1.7.99.-). Catalysed by assimilatory nitrate reductase catalytic subunit: V6U71_06010.
Step 2: Nitrite => Ammonia. Ammonia + 3 NAD+ + 2 H2O <=> Nitrite + 3 NADH + 3 H+ (R00787, EC 1.7.1.4). Catalysed by nitrite reductase [NAD(P)H] small subunit: nirD (V6U71_06015); nitrite reductase [NAD(P)H] large subunit: nirB (V6U71_06020). Alternatively: Ammonia + 3 NADP+ + 2 H2O <=> Nitrite + 3 NADPH + 3 H+ (R00789, EC 1.7.1.4). Catalysed by nitrite reductase [NAD(P)H] small subunit: nirD; nitrite reductase [NAD(P)H] large subunit: nirB.

## Modules complete in this genome
* Assimilatory nitrate reduction, nitrate => ammonia (M00531)
